Reactions with no subsystem in Flavisolibacter ginsengisoli (part 1 of 2)
Subsystem of 462367.0 (lanl/friendlyNets), a genome-scale metabolic model of Flavisolibacter ginsengisoli. It holds 281 reactions and 204 genes.

- fa6 + ATP + CoA => AMP + fa6coa + PPi in the cytosol. FACOAL160(ISO) (EC 6.2.1.3), encoded by SHF33956.1 or SHE69194.1.
- 1-isohexadecanoyl-sn-glycerol 3-phosphate + fa6coa => CoA + H+ + 1,2-diisohexadecanoyl-sn-glycerol 3-phosphate in the cytosol. isohexadecanoyl-1-acylglycerol-3-phosphate O-acyltransferase (EC 2.3.1.51), encoded by SHE33405.1.
- 1,2-diisohexadecanoyl-sn-glycerol 3-phosphate + CTP => PPi + H+ + CDP-1,2-diisohexadecanoylglycerol in the cytosol. isohexadecanoyl-phosphatidate cytidylyltransferase (EC 2.7.7.41), encoded by SHF50702.1.
- CDP-1,2-diisohexadecanoylglycerol + L-Serine => Diisohexadecanoylphosphatidylserine + CMP + 2 H+ in the cytosol. isohexadecanoyl-CDPdiacylglycerol-serine O-phosphatidyltransferase (EC 2.7.8.8), encoded by SHF58785.1.
- 2 H+ + Diisohexadecanoylphosphatidylserine => Diisohexadecanoylphosphatidylethanolamine + CO2 in the cytosol. isohexadecanoyl-phosphatidylserine decarboxylase (EC 4.1.1.65), encoded by SHE82882.1 or SHF77728.1.
- Glycerol-3-phosphate + CDP-1,2-diisohexadecanoylglycerol <=> CMP + Diisohexadecanoylphosphatidylglycerophosphate in the cytosol. isohexadecanoyl-CDPdiacylglycerol:sn-glycerol-3-phosphate 3-phosphatidyltransferase (EC 2.7.8.5), encoded by SHE55482.1.
- Diisohexadecanoylphosphatidylglycerophosphate + H2O => Diisohexadecanoylphosphatidylglycerol + Phosphate + H+ in the cytosol. isohexadecanoyl-Phosphatidylglycerophosphate phosphohydrolase (EC 3.1.3.27), encoded by SHE51928.1.
- Myristoyl-ACP + CoA <=> Myristoyl-CoA + ACP in the cytosol. [Acyl-carrier-protein] acetyltransferase, encoded by SHF89327.1.
- H+ + Myristoyl-CoA + 1-tetradecanoyl-sn-glycerol 3-phosphate => CoA + 1,2-ditetradecanoyl-sn-glycerol 3-phosphate in the cytosol. myristoyl-1-acylglycerol-3-phosphate O-acyltransferase (EC 2.3.1.51), encoded by SHE33405.1.
- CTP + 1,2-ditetradecanoyl-sn-glycerol 3-phosphate => PPi + H+ + CDP-1,2-ditetradecanoylglycerol in the cytosol. CDP-diacylglycerol synthetase (n-C14:0) (EC 2.7.7.41), encoded by SHF50702.1.
- CDP-1,2-ditetradecanoylglycerol + L-Serine => phosphatidylserine ditetradecanoyl + CMP + 2 H+ in the cytosol. Phosphatidylserine syntase (n-C14:0) (EC 2.7.8.8), encoded by SHF58785.1.
- 2 H+ + phosphatidylserine ditetradecanoyl => phosphatidylethanolamine ditetradecanoyl + CO2 in the cytosol. Phosphatidylserine decarboxylase (n-C14:0) (EC 4.1.1.65), encoded by SHE82882.1 or SHF77728.1.
- Glycerol-3-phosphate + CDP-1,2-ditetradecanoylglycerol <=> CMP + Phosphatidylglycerophosphate ditetradecanoyl in the cytosol. Phosphatidylglycerol synthase (n-C14:0) (EC 2.7.8.5), encoded by SHE55482.1.
- Phosphatidylglycerophosphate ditetradecanoyl + H2O => Phosphatidylglycerol ditetradecanoyl + Phosphate + H+ in the cytosol. phosphatidylglycerol phosphate phosphatase (n-C14:0) (EC 3.1.3.27), encoded by SHE51928.1.
- Octodecanoyl-ACP + CoA + H+ <=> strcoa + ACP in the cytosol. stearyl-ACP:[acyl-carrier-protein] transferase (EC 2.3.1.3), encoded by SHF89327.1.
- 1-octadecanoyl-sn-glycerol 3-phosphate + H+ + strcoa => 1,2-dioctadecanoyl-sn-glycerol 3-phosphate + CoA in the cytosol. stearoyl-1-acylglycerol-3-phosphate O-acyltransferase (EC 2.3.1.51), encoded by SHE33405.1.
- CTP + 1,2-dioctadecanoyl-sn-glycerol 3-phosphate => CDP-1,2-dioctadecanoylglycerol + PPi + H+ in the cytosol. CDP-diacylglycerol synthetase (n-C18:0) (EC 2.7.7.41), encoded by SHF50702.1.
- L-Serine + CDP-1,2-dioctadecanoylglycerol => CMP + 2 H+ + phosphatidylserine dioctadecanoyl in the cytosol. Phosphatidylserine syntase (n-C18:0) (EC 2.7.8.8), encoded by SHF58785.1.
- phosphatidylserine dioctadecanoyl + 2 H+ => phosphatidylethanolamine dioctadecanoyl + CO2 in the cytosol. Phosphatidylserine decarboxylase (n-C18:0) (EC 4.1.1.65), encoded by SHE82882.1 or SHF77728.1.
- 0.00280616 Spermidine + 0.0250106 core oligosaccharide lipid A + 0.00280616 Ca2+ + 0.0311453 Stearoylcardiolipin (B. subtilis) + 0.00280616 Calomide + 0.00280616 Tetrahydrofolate + 0.00280616 Ubiquinone-8 + 0.00280616 Heme + 0.00280616 Fe2+ + 0.0250106 Peptidoglycan polymer (n subunits) + 0.00280616 Menaquinone 8 + 0.00280616 Riboflavin + 0.00280616 NAD + 0.00280616 Siroheme + 40.1102 ATP + 0.219088 L-Glutamate + 0.0908319 UTP + 0.00280616 FMN + 0.00280616 CoA + 0.0311453 phosphatidylethanolamine dioctadecanoyl + 0.0311453 Phosphatidylglycerol dioctadecanoyl + 0.00280616 Sulfate + 0.427934 L-Alanine + DNA replication + 0.00280616 Mn2+ + 0.00280616 Zn2+ + 0.211073 L-Threonine + 0.00280616 10-Formyltetrahydrofolate + 0.00280616 Pyridoxal phosphate + 0.00280616 BIOT + 0.00280616 ACP + 0.246697 L-Arginine + 0.00280616 S-Adenosyl-L-methionine + 0.0157642 TTP + Protein biosynthesis + 0.135407 GTP + 0.375389 L-Leucine + 0.00280616 GSH + 0.00280616 Co2+ + 0.00280616 Cu2+ + 0.200831 L-Aspartate + 0.184355 L-Proline + 0.0841036 CTP + 0.00280616 2-Demethylmenaquinone 8 + 0.241799 L-Isoleucine + 0.219088 L-Glutamine + 0.00280616 NADP + 0.00280616 5-Methyltetrahydrofolate + 0.50987 Glycine + 0.154519 L-Phenylalanine + RNA transcription + 0.00280616 Putrescine + 0.0162769 dCTP + 0.200831 L-Asparagine + 0.127801 L-Methionine + 0.00280616 UDP-N-acetylglucosamine + 0.0157642 dATP + 0.00280616 Cl- + 0.352233 L-Valine + 0.0250106 Bactoprenyl diphosphate + 0.120677 L-Tyrosine + 0.0472019 L-Tryptophan + 0.0162769 dGTP + 0.00280616 fe3 + 0.0761465 L-Cysteine + 0.00280616 TPP + 0.0792636 L-Histidine + 35.5403 H2O + 0.00280616 FAD + 0.179456 L-Serine + 0.00280616 K+ + 0.285438 L-Lysine + 0.00280616 Mg => Biomass + 0.00280616 Dimethylbenzimidazole + 0.00280616 apo-ACP + 40 ADP + 40 H+ + 0.4846 PPi + 39.9972 Phosphate + 0.0250106 Peptidoglycan polymer (n-1 subunits) + 0.00280616 Cobinamide in the cytosol. biomass, no gene assigned.
- Prenol-45n teichoic acid-glucose substituted + Peptidoglycan polymer (n-1 subunits) <=> glycerol teichoic acid (n=45), linked, glucose substituted + H+ + Undecaprenylphosphate in the cytosol. Teichoic acid (glucose substituted) export (EC 3.6.3.40), encoded by SHE69124.1.
- Prenol-45n teichoic acid + Peptidoglycan polymer (n-1 subunits) <=> glycerol teichoic acid (n=45), linked, unsubstituted + H+ + Undecaprenylphosphate in the cytosol. Teichoic acid (unsubstituted) export (EC 3.6.3.40), encoded by SHE69124.1.
- Prenol-45n teichoic acid-alanine substituted + Peptidoglycan polymer (n-1 subunits) <=> glycerol teichoic acid (n=45), linked, D-ala substituted + H+ + Undecaprenylphosphate in the cytosol. Teichoic acid (D-alanine substituted) export (EC 3.6.3.40), encoded by SHE69124.1.
- Undecaprenyl-diphospho-N-acetylmuramoyl--N-acetylglucosamine-L-ala-D-glu-meso-2-6-diaminopimeloyl-D-ala-D-ala + Peptidoglycan polymer (n-1 subunits) <=> Bactoprenyl diphosphate + Peptidoglycan polymer (n subunits) in the cytosol. Peptidoglycan subunit synthesis, encoded by SHE56633.1.
- Glycerol-3-phosphate + CDP-1,2-dioctadecanoylglycerol <=> CMP + Phosphatidylglycerophosphate dioctadecanoyl in the cytosol. Phosphatidylglycerol synthase (n-C18:0) (EC 2.7.8.5), encoded by SHE55482.1.
- Phosphatidylglycerophosphate dioctadecanoyl + H2O => Phosphatidylglycerol dioctadecanoyl + Phosphate + H+ in the cytosol. phosphatidylglycerol phosphate phosphatase (n-C18:0) (EC 3.1.3.27), encoded by SHE51928.1.
- 2 Phosphatidylglycerol dioctadecanoyl => Glycerol + Stearoylcardiolipin (B. subtilis) in the cytosol. stearoyl-cardiolipin synthase, no gene assigned.
- hexadecenoate + ATP + ACP => Hexadecenoyl-ACP + PPi + AMP + 2 H+ in the cytosol. acyl-[acyl-carrier-protein] synthetase  (n-C16:1) (EC 6.2.1.20), encoded by SHF35904.1.
- 1-hexadec-9-enoyl-sn-glycerol 3-phosphate + H+ + Hexadecenoyl-ACP => ACP + 1,2-dihexadec-9-enoyl-sn-glycerol 3-phosphate in the cytosol. 1-hexadec-7-enoyl-sn-glycerol 3-phosphate O-acyltransferase (n-C16:1) (EC 2.3.1.51), encoded by SHE33405.1.
- ddca + ATP + ACP => PPi + AMP + H+ + Dodecanoyl-ACP in the cytosol. laurate-[acyl-carrier-protein] ligase (EC 6.2.1.20), encoded by SHF35904.1.
- 1-dodecanoyl-sn-glycerol 3-phosphate + H+ + Dodecanoyl-ACP => 1,2-didodecanoyl-sn-glycerol 3-phosphate + ACP in the cytosol. 1-tetradecanoyl-sn-glycerol 3-phosphate O-acyltransferase (n-C12:0) (EC 2.3.1.51), encoded by SHE33405.1.
- tetradecenoate + ATP + ACP => PPi + AMP + 2 H+ + Tetradecenoyl-ACP in the cytosol. acyl-[acyl-carrier-protein] synthetase  (n-C14:1) (EC 6.2.1.20), encoded by SHF35904.1.
- Tetradecenoyl-ACP + 1-tetradec-7-enoyl-sn-glycerol 3-phosphate + H+ => ACP + 1,2-ditetradec-7-enoyl-sn-glycerol 3-phosphate in the cytosol. 1-tetradec-7-enoyl-sn-glycerol 3-phosphate O-acyltransferase (n-C14:1) (EC 2.3.1.51), encoded by SHE33405.1.
- CTP + 1,2-ditetradec-7-enoyl-sn-glycerol 3-phosphate => CDP-1,2-ditetradec-7-enoylglycerol + PPi + H+ in the cytosol. CDP-diacylglycerol synthetase (n-C14:1) (EC 2.7.7.41), encoded by SHF50702.1.
- Glycerol-3-phosphate + CDP-1,2-ditetradec-7-enoylglycerol <=> CMP + Phosphatidylglycerophosphate ditetradec-7-enoyl in the cytosol. Phosphatidylglycerol synthase (n-C14:1) (EC 2.7.8.5), encoded by SHE55482.1.
- Phosphatidylglycerophosphate ditetradec-7-enoyl + H2O => Phosphatidylglycerol ditetradec-7-enoyl + Phosphate + H+ in the cytosol. phosphatidylglycerol phosphate phosphatase (n-C14:1) (EC 3.1.3.27), encoded by SHE51928.1.
- L-Serine + CDP-1,2-ditetradec-7-enoylglycerol => CMP + 2 H+ + phosphatidylserine ditetradec-7-enoyl in the cytosol. Phosphatidylserine syntase (n-C14:1) (EC 2.7.8.8), encoded by SHF58785.1.
- phosphatidylserine ditetradec-7-enoyl + 2 H+ => phosphatidylethanolamine ditetradec-7-enoyl + CO2 in the cytosol. Phosphatidylserine decarboxylase (n-C14:1) (EC 4.1.1.65), encoded by SHE82882.1 or SHF77728.1.
- 2 H+ + Glycerol-3-phosphate + Tetradecenoyl-ACP => ACP + 1-tetradec-7-enoyl-sn-glycerol 3-phosphate in the cytosol. glycerol-3-phosphate acyltransferase (C14:1) (EC 2.3.1.15), encoded by SHF35904.1.
- CTP + 1,2-didodecanoyl-sn-glycerol 3-phosphate => CDP-1,2-didodecanoylglycerol + PPi + H+ in the cytosol. CDP-diacylglycerol synthetase (n-C12:0) (EC 2.7.7.41), encoded by SHF50702.1.
- L-Serine + CDP-1,2-didodecanoylglycerol => CMP + 2 H+ + phosphatidylserine didodecanoyl in the cytosol. Phosphatidylserine syntase (n-C12:0) (EC 2.7.8.8), encoded by SHF58785.1.
- phosphatidylserine didodecanoyl + 2 H+ => phosphatidylethanolamine didodecanoyl + CO2 in the cytosol. Phosphatidylserine decarboxylase (n-C12:0) (EC 4.1.1.65), encoded by SHE82882.1 or SHF77728.1.
- Glycerol-3-phosphate + CDP-1,2-didodecanoylglycerol <=> CMP + Phosphatidylglycerophosphate didodecanoyl in the cytosol. Phosphatidylglycerol synthase (n-C12:0) (EC 2.7.8.5), encoded by SHE55482.1.
- Phosphatidylglycerophosphate didodecanoyl + H2O => Phosphatidylglycerol didodecanoyl + Phosphate + H+ in the cytosol. phosphatidylglycerol phosphate phosphatase (n-C14:0) (EC 3.1.3.27), encoded by SHE51928.1.
- Glycerol-3-phosphate + Dodecanoyl-ACP => ACP + 1-dodecanoyl-sn-glycerol 3-phosphate in the cytosol. glycerol-3-phosphate acyltransferase (C12:0) (EC 2.3.1.15), encoded by SHF35904.1.
- 1,2-dihexadec-9-enoyl-sn-glycerol 3-phosphate + CTP => PPi + H+ + CDP-1,2-dihexadec-9-enoylglycerol in the cytosol. CDP-diacylglycerol synthetase (n-C16:1) (EC 2.7.7.41), encoded by SHF50702.1.
- CDP-1,2-dihexadec-9-enoylglycerol + L-Serine => phosphatidylserine dihexadec-9-enoyl + CMP + 2 H+ in the cytosol. Phosphatidylserine syntase (n-C16:1) (EC 2.7.8.8), encoded by SHF58785.1.
- 2 H+ + phosphatidylserine dihexadec-9-enoyl => phosphatidylethanolamine dihexadec-9enoyl + CO2 in the cytosol. Phosphatidylserine decarboxylase (n-C16:1) (EC 4.1.1.65), encoded by SHE82882.1 or SHF77728.1.
- Glycerol-3-phosphate + CDP-1,2-dihexadec-9-enoylglycerol <=> CMP + Phosphatidylglycerophosphate dihexadec-9-enoyl in the cytosol. Phosphatidylglycerol synthase (n-C16:1) (EC 2.7.8.5), encoded by SHE55482.1.
- Phosphatidylglycerophosphate dihexadec-9-enoyl + H2O => Phosphatidylglycerol dihexadec-9-enoyl + Phosphate + H+ in the cytosol. phosphatidylglycerol phosphate phosphatase (n-C16:1) (EC 3.1.3.27), encoded by SHE51928.1.
- => DNA replication in the cytosol. DNA replication, encoded by SHF94368.1 or SHF85860.1 or (SHE90485.1 and SHF83147.1 and (SHE71182.1 or SHF54039.1 or SHE57709.1 or SHF88707.1) and SHF11961.1 and SHF89669.1 and SHE74888.1 and SHE33370.1 and SHF43444.1 and SHE83973.1 and SHE75485.1 and SHE97087.1 and SHE86386.1 and SHE70787.1 and SHF57170.1) or SHE91656.1.
- gly-asp-L + H2O <=> Glycine + L-Aspartate in the cytosol. aminopeptidase (EC 3.4.13.18), encoded by SHF56984.1 or SHE41219.1 or SHF71040.1 or SHF71040.1.
- Gly-Phe + H2O <=> L-Phenylalanine + Glycine in the cytosol. Gly-Phe aminopeptidase (EC 3.4.11.2), encoded by SHF56984.1 or SHE41219.1 or SHF71040.1 or SHF71040.1.
- H2O + L-alanylglycine <=> Glycine + L-Alanine in the cytosol. aminopeptidase (EC 3.4.13.18), encoded by SHF56984.1 or SHE41219.1 or SHF71040.1 or SHF71040.1.
- Gly-Tyr + H2O <=> L-Tyrosine + Glycine in the cytosol. Gly-Try aminopeptidase (EC 3.4.11.2), encoded by SHF56984.1 or SHE41219.1 or SHF71040.1 or SHF71040.1.
- Gly-Gln + H2O <=> Glycine + L-Glutamine in the cytosol. aminopeptidase (EC 3.4.13.18), encoded by SHF56984.1 or SHE41219.1 or SHF71040.1 or SHF71040.1.
- Gly-Cys + H2O <=> Glycine + L-Cysteine in the cytosol. Gly-Cys aminopeptidase (EC 3.4.11.2), encoded by SHF56984.1 or SHE41219.1 or SHF71040.1 or SHF71040.1.
- gly-glu-L + H2O <=> L-Glutamate + Glycine in the cytosol. methionyl aminopeptidase, encoded by SHF56984.1 or SHE41219.1 or SHF71040.1 or SHF71040.1.
- L-Glutamate + 10-Formyltetrahydrofolate + ATP => 10-Formyl-THF-L-glutamate + ADP + Phosphate + H+ in the cytosol. 10-Formyltetrahydrofolate:L-glutamate ligase (ADP-forming) (EC 6.3.2.12, 6.3.2.17), encoded by SHF26891.1 and SHF26891.1.
- H2O + ala-L-glu-L <=> L-Glutamate + L-Alanine in the cytosol. methionyl aminopeptidase, encoded by SHF56984.1 or SHE41219.1 or SHF71040.1 or SHF71040.1.
- L-Glutamate + H+ + L-3-Cyanoalanine => gamma-Glutamyl-3-aminopropiononitrile + H2O + CO2 in the cytosol. gamma-glutamyltranspeptidase family protein (EC 2.3.2.2), encoded by SHE53050.1.
- H2O + ala-L-Thr-L <=> L-Threonine + L-Alanine in the cytosol. methionyl aminopeptidase, encoded by SHF56984.1 or SHE41219.1 or SHF71040.1 or SHF71040.1.
- Ala-Gln + H2O <=> L-Alanine + L-Glutamine in the cytosol. aminopeptidase (EC 3.4.13.18), encoded by SHF56984.1 or SHE41219.1 or SHF71040.1 or SHF71040.1.
- H2O + ala-L-asp-L <=> L-Alanine + L-Aspartate in the cytosol. aminopeptidase (EC 3.4.13.18), encoded by SHF56984.1 or SHE41219.1 or SHF71040.1 or SHF71040.1.
- Ala-His + H2O <=> L-Alanine + L-Histidine in the cytosol. aminopeptidase (EC 3.4.13.18), encoded by SHF56984.1 or SHE41219.1 or SHF71040.1 or SHF71040.1.
- met-L-ala-L + H2O + H+ <=> L-Alanine + L-Methionine in the cytosol. methionyl aminopeptidase, encoded by SHF56984.1 or SHE41219.1 or SHF71040.1 or SHF71040.1.
- H2O + L-Methionine + trdox <=> L-Methionine (R)-S-oxide + trdrd in the cytosol. L-methionine:thioredoxin-disulfide S-oxidoreductase [L-methionine (R)-S-oxide-forming] (EC 1.8.4.14), encoded by SHF08218.1.
- H2S2O3 + trdrd + O-Acetyl-L-serine => Sulfite + trdox + Acetate + H+ + L-Cysteine in the cytosol. O3-acetyl-L-serine:thiosulfate 2-amino-2-carboxyethyltransferase (reducing, L-cysteine-forming) (EC 2.5.1.47, 2.5.1.49), encoded by SHE32843.1.
- Peptide-L-methionine + H2O + trdox <=> Peptide-L-methionine (R)-S-oxide + trdrd in the cytosol. peptide-methionine:thioredoxin-disulfide S-oxidoreductase (EC 1.8.4.12), encoded by SHF20650.1.
- APS + trdrd => AMP + H+ + Sulfite + trdox in the cytosol. AMP,sulfite:thioredoxin-disulfide oxidoreductase(adenosine-5'-phosphosulfate-forming) (EC 1.8.4.10), encoded by SHE58836.1.
- H2O2 + trdrd => 2 H2O + trdox in the cytosol. hydrogen peroxide reductase (thioredoxin) (EC 1.11.1.-), encoded by SHF66891.1.
- H2O + Gly-Met <=> Glycine + L-Methionine in the cytosol. aminopeptidase (EC 3.4.13.18), encoded by SHF56984.1 or SHE41219.1 or SHF71040.1 or SHF71040.1.
- Gly-Leu + H2O <=> Glycine + L-Leucine in the cytosol. Gly-Leu aminopeptidase (EC 3.4.11.2), encoded by SHF56984.1 or SHE41219.1 or SHF71040.1 or SHF71040.1.
- H2O + gly-asn-L <=> Glycine + L-Asparagine in the cytosol. methionyl aminopeptidase, encoded by SHF56984.1 or SHE41219.1 or SHF71040.1 or SHF71040.1.
- GTP + Sulfate + H2O + ATP => GDP + APS + Phosphate + PPi + H+ in the cytosol. Sulfate adenyltransferase, encoded by SHE58760.1 and SHE58797.1.
- 1-tetradecanoyl-sn-glycerol 3-phosphate + H+ + Myristoyl-ACP => 1,2-ditetradecanoyl-sn-glycerol 3-phosphate + ACP in the cytosol. 1-tetradecanoyl-sn-glycerol 3-phosphate O-acyltransferase (n-C14:0) (EC 2.3.1.51), encoded by SHE85271.1 or SHE33405.1.
- LACT + H2O <=> Galactose + D-Glucose in the cytosol. Lactose galactohydrolase (EC 3.2.1.108, 3.2.1.23), encoded by SHE50081.1 or SHF78857.1.
- Maltopentaose + H2O <=> Maltotetraose + D-Glucose in the cytosol. Maltodextrin glucosidase (maltopentaose), encoded by SHE51169.1 or SHE28381.1 or SHF25732.1.
- H2O + Maltohexaose <=> D-Glucose + Maltopentaose in the cytosol. Maltodextrin glucosidase (maltohexaose), encoded by SHE51169.1 or SHE28381.1 or SHF25732.1.
- H2O + Maltotetraose <=> D-Glucose + Amylotriose in the cytosol. Maltodextrin glucosidase (maltotetraose), encoded by SHF85213.1.
- Maltoheptaose + H2O <=> D-Glucose + Maltohexaose in the cytosol. Maltodextrin glucosidase (maltoheptaose), encoded by SHF85213.1.
- Maltose + Maltohexaose <=> D-Glucose + Maltoheptaose in the cytosol. Amylomaltase (maltohexaose) (EC 2.4.1.25), encoded by SHE88237.1.
- Phosphate + Maltohexaose <=> Glucose-1-phosphate + Maltopentaose in the cytosol. Maltodextrin phosphorylase (maltohexaose), encoded by SHF41591.1.
- Phosphate + Maltopentaose <=> Glucose-1-phosphate + Maltotetraose in the cytosol. Maltodextrin phosphorylase (maltopentaose), encoded by SHF41591.1.
- Phosphate + Glycogen <=> Glucose-1-phosphate + glycogen(n-1) in the cytosol. 1,4-alpha-glucan-branching enzyme, encoded by SHF41591.1.
- glycogen(n-1) + ADPglucose <=> Glycogen + ADP in the cytosol. glycogen synthase (ADPGlc) (EC 2.4.1.21), encoded by SHE90088.1.
- 1,2-Diacyl-sn-glycerol ditetradec-7-enoyl + ATP => 1,2-ditetradec-7-enoyl-sn-glycerol 3-phosphate + ADP in the cytosol. diacylglycerol kinase (n-C14:1) (EC 2.7.1.107), encoded by SHE74111.1.
- 1,2-Dianteisoheptadecanoyl-sn-glycerol + ATP <=> 1,2-dianteisoheptadecanoyl-sn-glycerol 3-phosphate + ADP in the cytosol. anteisoheptadecanoyl-Diacylglycerol kinase (EC 2.7.1.107), encoded by SHE74111.1.
- CTP + 1,2-dianteisoheptadecanoyl-sn-glycerol 3-phosphate => PPi + H+ + CDP-1,2-dianteisoheptadecanoylglycerol in the cytosol. anteisoheptadecanoyl-phosphatidate cytidylyltransferase (EC 2.7.7.41), encoded by SHF50702.1.
- CDP-1,2-dianteisoheptadecanoylglycerol + L-Serine => Dianteisoheptadecanoylphosphatidylserine + CMP + 2 H+ in the cytosol. anteisoheptadecanoyl-CDPdiacylglycerol-serine O-phosphatidyltransferase (EC 2.7.8.8), encoded by SHF58785.1.
- 2 H+ + Dianteisoheptadecanoylphosphatidylserine => Dianteisoheptadecanoylphosphatidylethanolamine + CO2 in the cytosol. anteisoheptadecanoyl-phosphatidylserine decarboxylase (EC 4.1.1.65), encoded by SHE82882.1 or SHF77728.1.
- Glycerol-3-phosphate + CDP-1,2-dianteisoheptadecanoylglycerol <=> CMP + Dianteisoheptadecanoylphosphatidylglycerophosphate in the cytosol. anteisoheptadecanoyl-CDPdiacylglycerol:sn-glycerol-3-phosphate 3-phosphatidyltransferase (EC 2.7.8.5), encoded by SHE55482.1.
- Dianteisoheptadecanoylphosphatidylglycerophosphate + H2O => Dianteisoheptadecanoylphosphatidylglycerol + Phosphate + H+ in the cytosol. anteisoheptadecanoyl-Phosphatidylglycerophosphate phosphohydrolase (EC 3.1.3.27), encoded by SHE51928.1.
- 6-methyl-trans-oct-2-enoyl-ACP + NADH + H+ => 6-methyl-octanoyl-ACP + NAD in the cytosol. 6-methyl-trans-oct-2-enoyl-ACP:NAD+ oxidoreductase (A-specific) (EC 1.3.1.0), encoded by SHF83529.1.
- 5-methyl-3-hydroxy-hexanoyl-ACP <=> 5-methyl-trans-hex-2-enoyl-ACP + H2O in the cytosol. 5-methyl-3-hydroxy-hexanoyl-ACP hydro-lyase (EC 4.2.1.0), encoded by SHF36611.1.
- NADH + H+ + 5-methyl-trans-hex-2-enoyl-ACP => 5-methyl-hexanoyl-ACP + NAD in the cytosol. 5-methyl-trans-hex-2-enoyl-ACP:NAD+ oxidoreductase (A-specific) (EC 1.3.1.0), encoded by SHF83529.1.
- Glycerophosphoglycerol + H2O => Glycerol + H+ + Glycerol-3-phosphate in the cytosol. Glycerophosphodiester phosphodiesterase (Glycerophosphoglycerol) (EC 3.1.4.46), encoded by SHE84301.1 or SHF18778.1 or SHF20120.1.
- Glycerol-3-phosphate + CDP-1,2-diisopentadecanoylglycerol <=> Diisopentadecanoylphosphatidylglycerophosphate + CMP in the cytosol. isopentadecanoyl-CDPdiacylglycerol:sn-glycerol-3-phosphate 3-phosphatidyltransferase (EC 2.7.8.5), encoded by SHE55482.1.
- H2O + Diisopentadecanoylphosphatidylglycerophosphate => Diisopentadecanoylphosphatidylglycerol + Phosphate + H+ in the cytosol. isopentadecanoyl-Phosphatidylglycerophosphate phosphohydrolase (EC 3.1.3.27), encoded by SHE51928.1.
- Glycerol-3-phosphate + CDP-1,2-dianteisopentadecanoylglycerol <=> Dianteisopentadecanoylphosphatidylglycerophosphate + CMP in the cytosol. anteisopentadecanoyl-CDPdiacylglycerol:sn-glycerol-3-phosphate 3-phosphatidyltransferase (EC 2.7.8.5), encoded by SHE55482.1.
- H2O + Dianteisopentadecanoylphosphatidylglycerophosphate => Dianteisopentadecanoylphosphatidylglycerol + Phosphate + H+ in the cytosol. anteisopentadecanoyl-Phosphatidylglycerophosphate phosphohydrolase (EC 3.1.3.27), encoded by SHE51928.1.
- CDP-1,2-dihexadecanoylglycerol + Glycerol-3-phosphate <=> Phosphatidylglycerophosphate dihexadecanoyl + CMP in the cytosol. Phosphatidylglycerol synthase (n-C16:0) (EC 2.7.8.5), encoded by SHE55482.1.
- H2O + Phosphatidylglycerophosphate dihexadecanoyl => Phosphatidylglycerol dihexadecanoyl + Phosphate + H+ in the cytosol. phosphatidylglycerol phosphate phosphatase (n-C16:0) (EC 3.1.3.27), encoded by SHE51928.1.
- CDP-1,2-dioctadec-11-enoylglycerol + Glycerol-3-phosphate <=> Phosphatidylglycerophosphate dioctadec-11-enoyl + CMP in the cytosol. Phosphatidylglycerol synthase (n-C18:1) (EC 2.7.8.5), encoded by SHE55482.1.
- H2O + Phosphatidylglycerophosphate dioctadec-11-enoyl => Phosphatidylglycerol dioctadec-11-enoyl + Phosphate + H+ in the cytosol. phosphatidylglycerol phosphate phosphatase (n-C18:1) (EC 3.1.3.27), encoded by SHE51928.1.
- Glycerophosphoserine + H2O <=> L-Serine + H+ + Glycerol-3-phosphate in the cytosol. Glycerophosphodiester phosphodiesterase (Glycerophosphoserine) (EC 3.1.4.46), encoded by SHE84301.1 or SHF18778.1 or SHF20120.1.
- CDP-1,2-diisotetradecanoylglycerol + L-Serine => Diisotetradecanoylphosphatidylserine + CMP + 2 H+ in the cytosol. isotetradecanoyl-CDPdiacylglycerol-serine O-phosphatidyltransferase (EC 2.7.8.8), encoded by SHF58785.1.
- 2 H+ + Diisotetradecanoylphosphatidylserine => Diisotetradecanoylphosphatidylethanolamine + CO2 in the cytosol. isotetradecanoyl-phosphatidylserine decarboxylase (EC 4.1.1.65), encoded by SHE82882.1 or SHF77728.1.
- Homocysteine + L-Serine <=> Cystathionine + H2O in the cytosol. L-Serine hydro-lyase (adding homocysteine) (EC 4.2.1.22), encoded by SHF49010.1.
- CDP-1,2-dianteisopentadecanoylglycerol + L-Serine => Dianteisopentadecanoylphosphatidylserine + CMP + 2 H+ in the cytosol. anteisopentadecanoyl-CDPdiacylglycerol-serine O-phosphatidyltransferase (EC 2.7.8.8), encoded by SHF58785.1.
- 2 H+ + Dianteisopentadecanoylphosphatidylserine => Dianteisopentadecanoylphosphatidylethanolamine + CO2 in the cytosol. anteisopentadecanoyl-phosphatidylserine decarboxylase (EC 4.1.1.65), encoded by SHE82882.1 or SHF77728.1.
- L-Serine + CDP-1,2-diisopentadecanoylglycerol => CMP + 2 H+ + Diisopentadecanoylphosphatidylserine in the cytosol. isopentadecanoyl-CDPdiacylglycerol-serine O-phosphatidyltransferase (EC 2.7.8.8), encoded by SHF58785.1.
- Diisopentadecanoylphosphatidylserine + 2 H+ => Diisopentadecanoylphosphatidylethanolamine + CO2 in the cytosol. isopentadecanoyl-phosphatidylserine decarboxylase (EC 4.1.1.65), encoded by SHE82882.1 or SHF77728.1.
- CDP-1,2-diisoheptadecanoylglycerol + L-Serine => Diisoheptadecanoylphosphatidylserine + CMP + 2 H+ in the cytosol. isoheptadecanoyl-CDPdiacylglycerol-serine O-phosphatidyltransferase (EC 2.7.8.8), encoded by SHF58785.1.
- 2 H+ + Diisoheptadecanoylphosphatidylserine => Diisoheptadecanoylphosphatidylethanolamine + CO2 in the cytosol. isoheptadecanoyl-phosphatidylserine decarboxylase (EC 4.1.1.65), encoded by SHE82882.1 or SHF77728.1.
- L-Serine + CDP-1,2-dioctadec-11-enoylglycerol => phosphatidylserine dioctadec-11-enoyl + CMP + 2 H+ in the cytosol. Phosphatidylserine syntase (n-C18:1) (EC 2.7.8.8), encoded by SHF58785.1.
- 2 H+ + phosphatidylserine dioctadec-11-enoyl => phosphatidylethanolamine dioctadec-11-enoyl + CO2 in the cytosol. Phosphatidylserine decarboxylase (n-C18:1) (EC 4.1.1.65), encoded by SHE82882.1 or SHF77728.1.
- L-Serine + CDP-1,2-dihexadecanoylglycerol => CMP + 2 H+ + phosphatidylserine dihexadecanoyl in the cytosol. Phosphatidylserine syntase (n-C16:0) (EC 2.7.8.8), encoded by SHF58785.1.
- phosphatidylserine dihexadecanoyl + 2 H+ => phosphatidylethanolamine dihexadecanoyl + CO2 in the cytosol. Phosphatidylserine decarboxylase (n-C16:0) (EC 4.1.1.65), encoded by SHE82882.1 or SHF77728.1.
- Glycerol-3-phosphate + CDP-1,2-diisoheptadecanoylglycerol <=> CMP + Diisoheptadecanoylphosphatidylglycerophosphate in the cytosol. isoheptadecanoyl-CDPdiacylglycerol:sn-glycerol-3-phosphate 3-phosphatidyltransferase (EC 2.7.8.5), encoded by SHE55482.1.
- Diisoheptadecanoylphosphatidylglycerophosphate + H2O => Diisoheptadecanoylphosphatidylglycerol + Phosphate + H+ in the cytosol. isoheptadecanoyl-Phosphatidylglycerophosphate phosphohydrolase (EC 3.1.3.27), encoded by SHE51928.1.
- 2 H+ + Glycerol-3-phosphate + Palmitoyl-ACP => ACP + 1-hexadecanoyl-sn-glycerol 3-phosphate in the cytosol. glycerol-3-phosphate acyltransferase (C16:0) (EC 2.3.1.15), encoded by SHF35904.1.
- Palmitoyl-ACP + 1-hexadecanoyl-sn-glycerol 3-phosphate + H+ => ACP + 1,2-dihexadecanoyl-sn-glycerol 3-phosphate in the cytosol. 1-hexadecanoyl-sn-glycerol 3-phosphate O-acyltransferase (n-C16:0) (EC 2.3.1.51), encoded by SHE33405.1.
- CTP + 1,2-dihexadecanoyl-sn-glycerol 3-phosphate => PPi + H+ + CDP-1,2-dihexadecanoylglycerol in the cytosol. CDP-diacylglycerol synthetase (n-C16:0) (EC 2.7.7.41), encoded by SHF50702.1.
- Palmitoyl-CoA + 1-hexadecanoyl-sn-glycerol 3-phosphate => CoA + 1,2-dihexadecanoyl-sn-glycerol 3-phosphate in the cytosol. palmitoyl-1-acylglycerol-3-phosphate O-acyltransferase (EC 2.3.1.51), encoded by SHE33405.1.
- Glycerol-3-phosphate + CDP-1,2-diisotetradecanoylglycerol <=> CMP + Diisotetradecanoylphosphatidylglycerophosphate in the cytosol. isotetradecanoyl-CDPdiacylglycerol:sn-glycerol-3-phosphate 3-phosphatidyltransferase (EC 2.7.8.5), encoded by SHE55482.1.
- Diisotetradecanoylphosphatidylglycerophosphate + H2O => Diisotetradecanoylphosphatidylglycerol + Phosphate + H+ in the cytosol. isotetradecanoyl-Phosphatidylglycerophosphate phosphohydrolase (EC 3.1.3.27), encoded by SHE51928.1.
- Menaquinone 8 + NADH + H+ => Menaquinol 8 + NAD in the cytosol. NADH dehydrogenase (menaquinone-8 & 0 protons) (EC 1.6.5.3), encoded by SHF75288.1 or SHE34893.1.
- 7-methyl-3-hydroxy-octanoyl-ACP <=> H2O + 7-methyl-trans-oct-2-enoyl-ACP in the cytosol. 7-methyl-3-hydroxy-octanoyl-ACP hydro-lyase (EC 4.2.1.0), encoded by SHF36611.1.
- NADH + 7-methyl-trans-oct-2-enoyl-ACP + H+ => NAD + 7-methyl-octanoyl-ACP in the cytosol. 7-methyl-trans-oct-2-enoyl-ACP:NAD+ oxidoreductase (A-specific) (EC 1.3.1.0), encoded by SHF83529.1.
- 12-methyl-trans-tetra-dec-2-enoyl-ACP + NADH + H+ => 12-methyl-tetra-decanoyl-ACP + NAD in the cytosol. 12-methyl-trans-tetra-dec-2-enoyl-ACP:NAD+ oxidoreductase (A-specific) (EC 1.3.1.0), encoded by SHF83529.1.
- S-Dihydroorotate + Menaquinone 8 => Orotate + Menaquinol 8 in the cytosol. dihydroorotic acid (menaquinone-8) (EC 1.3.3.1), encoded by SHE76496.1.
- Selenomethionine + H2O + ATP => Se-Adenosylselenomethionine + Phosphate + PPi + H+ in the cytosol. ATP:L-selenomethione S-adenosyltransferase (EC 2.5.1.6), encoded by SHE92224.1.
- O2 + L-Malate => H2O2 + Oxaloacetate in the cytosol. (S)-Malate:oxygen oxidoreductase (EC 1.1.3.3), encoded by SHF18809.1.
- TTP + NAD => dTDP + NADP + H+ in the cytosol. NAD kinase (dTTP) (EC 2.7.1.23), encoded by SHF77144.1.
- Palmitoyllipoteichoic acid (n=24), linked, unsubstituted + 24 UDP-N-acetylglucosamine <=> Palmitoyllipoteichoic acid (n=24), linked, N-acetyl-D-glucosamine + 24 UDP in the cytosol. palmitoyl-lipoteichoic acid synthesis (n=24), linked, N-acetylglucosamine substituted (EC 2.7.8.-), encoded by SHG02633.1 or SHE75300.1.
- gly-pro-L + H2O => L-Proline + Glycine in the cytosol. methionyl aminopeptidase, encoded by SHF56984.1 or SHE41219.1 or SHF71040.1 or SHF71040.1.